A KEGG organism pathway
Organism: Polynucleobacter sp. SHI8 (Prokaryotes > Bacteria > Betaproteobacteria > Polynucleobacter)
Derived from the reference map by orthology, which does not show that the pathway is active here.
Only part of this genome's gene assignments is listed here.

Reaction sequence 1:
1) Pimeloyl-[acyl-carrier protein] => 8-Amino-7-oxononanoate. Pimeloyl-[acyl-carrier protein] + L-Alanine <=> 8-Amino-7-oxononanoate + Acyl-carrier protein + CO2 (R10124, EC 2.3.1.47). Catalysed by 8-amino-7-oxononanoate synthase: bioF (PSHI8_01310).
2) New starting compound: Pimeloyl-CoA => 8-Amino-7-oxononanoate. Pimeloyl-CoA + L-Alanine <=> 8-Amino-7-oxononanoate + CoA + CO2 (R03210, EC 2.3.1.47). Catalysed by 8-amino-7-oxononanoate synthase: bioF.
3) 8-Amino-7-oxononanoate => 7,8-Diaminononanoate. S-Adenosyl-L-methionine + 8-Amino-7-oxononanoate <=> S-Adenosyl-4-methylthio-2-oxobutanoate + 7,8-Diaminononanoate (R03231, EC 2.6.1.62). Catalysed by adenosylmethionine---8-amino-7-oxononanoate aminotransferase: bioA (PSHI8_01320).
4) 7,8-Diaminononanoate => Dethiobiotin. ATP + 7,8-Diaminononanoate + CO2 <=> ADP + Orthophosphate + Dethiobiotin (R03182, EC 6.3.3.3). Catalysed by dethiobiotin synthetase: bioD (PSHI8_01300).
5) Dethiobiotin => Biotin. Dethiobiotin + Sulfur donor + 2 S-Adenosyl-L-methionine + 2 e- + 2 H+ <=> Biotin + 2 L-Methionine + 2 5'-Deoxyadenosine (R01078, EC 2.8.1.6). Catalysed by biotin synthase: bioB (PSHI8_02030).

Reaction sequence 2 (genes listed for only part of it):
1) Malonyl-[acyl-carrier protein] => Malonyl-[acp] methyl ester. S-Adenosyl-L-methionine + Malonyl-[acyl-carrier protein] <=> S-Adenosyl-L-homocysteine + Malonyl-[acp] methyl ester (R09543, EC 2.1.1.197). Catalysed by malonyl-CoA O-methyltransferase: bioC (PSHI8_22380).
2) Malonyl-[acp] methyl ester => 3-Ketoglutaryl-[acp] methyl ester. Malonyl-[acp] methyl ester + Malonyl-[acyl-carrier protein] <=> 3-Ketoglutaryl-[acp] methyl ester + CO2 + Acyl-carrier protein (R10115, EC 2.3.1.179). Catalysed by 3-oxoacyl-[acyl-carrier-protein] synthase II: fabF (PSHI8_14420).
3) 3-Ketoglutaryl-[acp] methyl ester => 3-Hydroxyglutaryl-[acp] methyl ester. 3-Ketoglutaryl-[acp] methyl ester + NADPH + H+ <=> 3-Hydroxyglutaryl-[acp] methyl ester + NADP+ (R10116, EC 1.1.1.100). Catalysed by 3-oxoacyl-[acyl-carrier protein] reductase: PSHI8_02790, PSHI8_10950.
4) 3-Hydroxyglutaryl-[acp] methyl ester => Enoylglutaryl-[acp] methyl ester. 3-Hydroxyglutaryl-[acp] methyl ester <=> Enoylglutaryl-[acp] methyl ester + H2O (R10117, EC 4.2.1.59). Catalysed by 3-hydroxyacyl-[acyl-carrier-protein] dehydratase: fabZ (PSHI8_12420).
5) Enoylglutaryl-[acp] methyl ester => Glutaryl-[acp] methyl ester. Reaction R10118.
6) Glutaryl-[acp] methyl ester => 3-Ketopimeloyl-[acp] methyl ester. Glutaryl-[acp] methyl ester + Malonyl-[acyl-carrier protein] <=> 3-Ketopimeloyl-[acp] methyl ester + CO2 + Acyl-carrier protein (R10119, EC 2.3.1.179). Catalysed by 3-oxoacyl-[acyl-carrier-protein] synthase II: fabF.
7) 3-Ketopimeloyl-[acp] methyl ester => 3-Hydroxypimeloyl-[acp] methyl ester. 3-Ketopimeloyl-[acp] methyl ester + NADPH + H+ <=> 3-Hydroxypimeloyl-[acp] methyl ester + NADP+ (R10120, EC 1.1.1.100). Catalysed by 3-oxoacyl-[acyl-carrier protein] reductase: PSHI8_02790, PSHI8_10950.
8) 3-Hydroxypimeloyl-[acp] methyl ester => Enoylpimeloyl-[acp] methyl ester. 3-Hydroxypimeloyl-[acp] methyl ester <=> Enoylpimeloyl-[acp] methyl ester + H2O (R10121, EC 4.2.1.59). Catalysed by 3-hydroxyacyl-[acyl-carrier-protein] dehydratase: fabZ.
9) Enoylpimeloyl-[acp] methyl ester => Pimeloyl-[acyl-carrier protein] methyl ester. Reaction R10122.
10) Pimeloyl-[acyl-carrier protein] methyl ester => Pimeloyl-[acyl-carrier protein]. Reaction R09725.

Further reactions:
- 8-Amino-7-(carboxyamino)nonanoate => Dethiobiotin. 8-Amino-7-(carboxyamino)nonanoate + ATP <=> Dethiobiotin + ADP + Orthophosphate (R12934, EC 6.3.3.3). Catalysed by dethiobiotin synthetase: bioD.
- Biotin => Biotinyl-5'-AMP. ATP + Biotin <=> Diphosphate + Biotinyl-5'-AMP (R01074, EC 6.3.4.15). Catalysed by BirA family transcriptional regulator, biotin operon repressor / biotin---[acetyl-CoA-carboxylase] ligase: birA (PSHI8_22640).
- Biotinyl-5'-AMP => Holo-[carboxylase]. Biotinyl-5'-AMP + Apo-[carboxylase] <=> AMP + Holo-[carboxylase] (R05145, EC 6.3.4.15). Catalysed by BirA family transcriptional regulator, biotin operon repressor / biotin---[acetyl-CoA-carboxylase] ligase: birA.

This pathway is Biotin metabolism - Polynucleobacter sp. SHI8.
KEGG pathway poln00780
Class: Metabolism > Metabolism of cofactors and vitamins

Modules complete in this genome:
- Biotin biosynthesis, pimeloyl-ACP/CoA => biotin (M00123)
